Fatty Acid Degradation in Komagataella phaffii GS115
Subsystem of P. pastoris model iMT1026 v3 (27410/group-assignment-2021-group-8-malonic-acid-in-k-phaffii), a genome-scale metabolic model of Komagataella phaffii GS115. It holds 68 reactions and 13 genes.

1. Octadecenoyl-CoA desaturase (n-C18:1CoA -> n-C18:2CoA) (DESAT18_2), EC 1.14.19.1
   H+ + Oxygen + NADPH + Octadecenoyl-CoA → 2 H2O + NADP + Octadecynoyl-CoA  (cytosol)
   Genes: PAS_chr2-1_0072

2. Octadecadienoyl-CoA desaturase (n-C18:2CoA -> n-C18:3CoA) (DESAT182)
   H+ + Oxygen + NADPH + Octadecynoyl-CoA → 2 H2O + NADP + (9Z,12Z,15Z)-Octadecatrienoyl-CoA  (cytosol)
   Genes: PAS_chr2-1_0072

3. Fatty acid oxidation (FAO182p_even_even)
   8 Oxygen + 8 H2O + 8 CoA + 8 NAD+ + Octadecynoyl-CoA + 2 NADPH → 8 H2O2 + 9 Acetyl-CoA + 6 H+ + 8 NADH + 2 NADP  (peroxisome)
   Genes: PAS_chr1-4_0538 or PAS_chr1-4_0663 or PAS_chr3_0975 or PAS_chr2-2_0267 or PAS_chr2-1_0776

4. carnitine O-acetyltransferase, reverse direction, peroxisomal (CSNATp), EC 2.3.1.7
   Acetyl-CoA + Carnitine ⇌ CoA + O-Acetylcarnitine  (peroxisome)
   Genes: PAS_chr3_0069

5. Fatty acid oxidation (FAO182p_even_odd)
   7 Oxygen + 8 H2O + 8 CoA + 8 NAD+ + Octadecynoyl-CoA + NADPH → 7 H2O2 + 9 Acetyl-CoA + 7 H+ + 8 NADH + NADP  (peroxisome)
   Genes: PAS_chr1-4_0538 or PAS_chr1-4_0663 or PAS_chr3_0975 or PAS_chr2-2_0267 or PAS_chr2-1_0776

6. Fatty acid oxidation (FAO182p_odd_odd)
   6 Oxygen + 8 H2O + 8 CoA + 8 NAD+ + Octadecynoyl-CoA → 6 H2O2 + 9 Acetyl-CoA + 8 H+ + 8 NADH  (peroxisome)
   Genes: PAS_chr1-4_0538 or PAS_chr1-4_0663 or PAS_chr2-2_0267 or PAS_chr2-1_0776

7. fatty acid oxidation (FAO141p_even)
   6 Oxygen + 6 H2O + 6 CoA + 6 NAD+ + NADPH + Tetradecenoyl-CoA → 6 H2O2 + 7 Acetyl-CoA + 5 H+ + 6 NADH + NADP  (peroxisome)
   Genes: PAS_chr1-4_0538 or PAS_chr1-4_0663 or PAS_chr3_0975 or PAS_chr2-2_0267 or PAS_chr2-1_0776

8. Fatty acid oxidation (FAO141p_odd)
   5 Oxygen + 6 H2O + 6 CoA + 6 NAD+ + Tetradecenoyl-CoA → 5 H2O2 + 7 Acetyl-CoA + 6 H+ + 6 NADH  (peroxisome)
   Genes: PAS_chr1-4_0538 or PAS_chr1-4_0663 or PAS_chr2-2_0267 or PAS_chr2-1_0776

9. Fatty acid oxidation (FAO161p_even)
   7 Oxygen + 7 H2O + 7 CoA + 7 NAD+ + NADPH + Hexadecenoyl-CoA → 7 H2O2 + 8 Acetyl-CoA + 6 H+ + 7 NADH + NADP  (peroxisome)
   Genes: PAS_chr1-4_0538 or PAS_chr1-4_0663 or PAS_chr3_0975 or PAS_chr2-2_0267 or PAS_chr2-1_0776

10. Fatty acid oxidation (FAO161p_odd)
   6 Oxygen + 7 H2O + 7 CoA + 7 NAD+ + Hexadecenoyl-CoA → 6 H2O2 + 8 Acetyl-CoA + 7 H+ + 7 NADH  (peroxisome)
   Genes: PAS_chr1-4_0538 or PAS_chr1-4_0663 or PAS_chr2-2_0267 or PAS_chr2-1_0776

11. Fatty acid oxidation (FAO181p_even)
   8 Oxygen + 8 H2O + 8 CoA + 8 NAD+ + NADPH + Octadecenoyl-CoA → 8 H2O2 + 9 Acetyl-CoA + 7 H+ + 8 NADH + NADP  (peroxisome)
   Genes: PAS_chr1-4_0538 or PAS_chr1-4_0663 or PAS_chr3_0975 or PAS_chr2-2_0267 or PAS_chr2-1_0776

12. Fatty acid oxidation (FAO181p_odd)
   7 Oxygen + 8 H2O + 8 CoA + 8 NAD+ + Octadecenoyl-CoA → 7 H2O2 + 9 Acetyl-CoA + 8 H+ + 8 NADH  (peroxisome)
   Genes: PAS_chr1-4_0538 or PAS_chr1-4_0663 or PAS_chr2-2_0267 or PAS_chr2-1_0776

13. Palmitaldehyde:NAD+ oxidoreductase (HXDCALOR), EC 1.2.1.48
   H2O + NAD+ + Hexadecanal → 2 H+ + NADH + Hexadecanoate  (cytosol)
   Genes: PAS_chr1-4_0064

14. linolenoyl-CoA beta-oxidation (FAOXC183806x), EC 1.14.19.1
   2 Oxygen + 5 H2O + 5 CoA + 5 NAD+ + (9Z,12Z,15Z)-Octadecatrienoyl-CoA → 2 H2O2 + 5 Acetyl-CoA + 5 H+ + 5 NADH + Octanoyl-CoA  (peroxisome)

15. peroxisomal acyl-CoA thioesterase (PTE9x)
   H2O + Octanoyl-CoA → CoA + H+ + octanoate  (peroxisome)
   Genes: PAS_chr2-1_0545

16. Octanoyl-CoA:oxygen 2-oxidoreductase (ACOAO08p), EC 1.3.3.6
   Oxygen + Octanoyl-CoA → H2O2 + trans-Oct-2-enoyl-CoA  (peroxisome)
   Genes: PAS_chr1-4_0538

17. 3-hydroxyacyl-CoA dehydratase (3-hydroxyoctanoyl-CoA) (ECOAH3x), EC 4.2.1.17
   H2O + trans-Oct-2-enoyl-CoA → (S)-Hydroxyoctanoyl-CoA  (peroxisome)
   Genes: PAS_chr2-1_0776 or PAS_chr4_0338

18. 3-hydroxyacyl-CoA dehydrogenase (3-oxooctanoyl-CoA) (HACD3x), EC 1.1.1.35
   NAD+ + (S)-Hydroxyoctanoyl-CoA → H+ + NADH + 3-Oxooctanoyl-CoA  (peroxisome)
   Genes: PAS_chr4_0368 or PAS_chr4_0988

19. acetyl-CoA C-acyltransferase (hexanoyl-CoA) (r) (ACACT3rx), EC 2.3.1.16
   CoA + 3-Oxooctanoyl-CoA → Acetyl-CoA + Hexanoyl-CoA  (peroxisome)
   Genes: PAS_chr2-1_0776 or PAS_chr1-3_0016

20. Hexanoyl-CoA:(acceptor) 2,3-oxidoreductase (ACOAO06p), EC 1.3.3.6
   Oxygen + Hexanoyl-CoA → H2O2 + trans-Hex-2-enoyl-CoA  (peroxisome)
   Genes: PAS_chr1-4_0538

21. 3-hydroxyacyl-CoA dehydratase (3-hydroxyhexanoyl-CoA) (ECOAH2p), EC 4.2.1.17
   H2O + trans-Hex-2-enoyl-CoA → (S)-Hydroxyhexanoyl-CoA  (peroxisome)
   Genes: PAS_chr2-1_0776 or PAS_chr4_0338

22. 3-hydroxyacyl-CoA dehydrogenase (3-oxohexanoyl-CoA) (HACD2x), EC 1.1.1.35
   NAD+ + (S)-Hydroxyhexanoyl-CoA → H+ + NADH + 3-Oxohexanoyl-CoA  (peroxisome)
   Genes: PAS_chr4_0368 or PAS_chr4_0988

23. acetyl-CoA C-acyltransferase (butanoyl-CoA) (r) (ACACT2rx), EC 2.3.1.16
   CoA + 3-Oxohexanoyl-CoA → Acetyl-CoA + Butanoyl-CoA  (peroxisome)
   Genes: PAS_chr2-2_0267

24. Butanoyl-CoA:oxygen 2-oxidoreductase (ACOAO04p), EC 1.3.3.6
   Oxygen + Butanoyl-CoA → H2O2 + Crotonoyl-CoA  (peroxisome)
   Genes: PAS_chr1-4_0538

25. 3-hydroxyacyl-CoA dehydratase (3-hydroxybutanoyl-CoA) (perioxisome) (ECOAH1x), EC 4.2.1.17
   H2O + Crotonoyl-CoA → (S)-3-Hydroxybutanoyl-CoA  (peroxisome)
   Genes: PAS_chr2-1_0776 or PAS_chr4_0338

26. 3-hydroxyacyl-CoA dehydrogenase (acetoacetyl-CoA) (peroxisome) (HACD1x), EC 1.1.1.35
   NAD+ + (S)-3-Hydroxybutanoyl-CoA → Acetoacetyl-CoA + H+ + NADH  (peroxisome)
   Genes: PAS_chr4_0368 or PAS_chr4_0988

27. 3-hydroxyacyl-CoA dehydratase (3-hydroxyisobutyryl-CoA) (mitochondria) (ECOAH12p), EC 4.2.1.17
   H2O + trans-Tetracosa-2-enoyl-CoA → 3-Hydroxytetracosanoyl-CoA  (peroxisome)
   Genes: PAS_chr4_0338

28. (S)-3-Hydroxydocosanoyl-CoA:NAD+ oxidoreductase (HACDp24), EC 1.1.1.35
   NAD+ + 3-Hydroxytetracosanoyl-CoA → H+ + NADH + 3-oxotetracosanoyl-CoA  (peroxisome)
   Genes: PAS_chr4_0368 or PAS_chr4_0988

29. Docosanoyl-CoA:acetyl-CoA C-acyltransferase (KATp24), EC 2.3.1.16
   CoA + 3-oxotetracosanoyl-CoA → Acetyl-CoA + Docosanoyl-CoA  (peroxisome)
   Genes: PAS_chr1-4_0538

30. Docosanoyl-CoA[x]:oxygen 2-oxidoreductase (ACOAO22p), EC 1.3.3.6
   Oxygen + Docosanoyl-CoA → H2O2 + trans-Docosa-2-enoyl-CoA  (peroxisome)
   Genes: PAS_chr1-4_0538

31. (S)-3-Hydroxydocosanoyl-CoA hydro-lyase (ECOAH10p), EC 4.2.1.17
   H2O + trans-Docosa-2-enoyl-CoA → 3-Hydroxydocosanoyl-CoA  (peroxisome)
   Genes: PAS_chr4_0338

32. (S)-3-Hydroxydocosanoyl-CoA:NAD+ oxidoreductase (HACDp22), EC 1.1.1.35
   NAD+ + 3-Hydroxydocosanoyl-CoA → H+ + NADH + 3-oxodocosanoyl-CoA  (peroxisome)
   Genes: PAS_chr4_0368 or PAS_chr4_0988

33. Docosanoyl-CoA:acetyl-CoA C-acyltransferase (KATp22), EC 2.3.1.16
   CoA + 3-oxodocosanoyl-CoA → Acetyl-CoA + Eicosanoyl-CoA  (peroxisome)
   Genes: PAS_chr1-4_0538

34. Eicosanoyl-CoA:oxygen 2-oxidoreductase (ACOAO20p), EC 1.3.3.6
   Oxygen + Eicosanoyl-CoA → H2O2 + trans-Eicosa-2-enoyl-CoA  (peroxisome)
   Genes: PAS_chr1-4_0538

35. (S)-3-Hydroxyeicosanoyl-CoA hydro-lyase (ECOAH9p), EC 4.2.1.17
   H2O + trans-Eicosa-2-enoyl-CoA → 3-Hydroxyeicosanoyl-CoA  (peroxisome)
   Genes: PAS_chr4_0338

36. (S)-3-Hydroxyeicosanoyl-CoA:NAD+ oxidoreductase (HACDp20), EC 1.1.1.35
   NAD+ + 3-Hydroxyeicosanoyl-CoA → H+ + NADH + 3-oxoicosanoyl-CoA  (peroxisome)
   Genes: PAS_chr4_0368 or PAS_chr4_0988

37. Eicosanoyl-CoA:acetyl-CoA C-acyltransferase (KATp20), EC 2.3.1.16
   CoA + 3-oxoicosanoyl-CoA → Acetyl-CoA + Stearoyl-CoA  (peroxisome)
   Genes: PAS_chr1-4_0538

38. peroxisomal acyl-CoA thioesterase (PTE8x), EC 3.1.2.2
   H2O + Stearoyl-CoA → CoA + H+ + octadecanoate  (peroxisome)
   Genes: PAS_chr2-1_0545

39. acyl-CoA oxidase (octadecanoyl-CoA), peroxisomal (ACOAO8p), EC 1.3.3.6
   Oxygen + Stearoyl-CoA → H2O2 + trans-Octadec-2-enoyl-CoA  (peroxisome)
   Genes: PAS_chr1-4_0538

40. 3-hydroxyacyl-CoA dehydratase (3-hydroxyoctadecanoyl-CoA), peroxisomal (ECOAH8p), EC 4.2.1.17
   (S)-3-Hydroxyoctadecanoyl-CoA ⇌ H2O + trans-Octadec-2-enoyl-CoA  (peroxisome)
   Genes: PAS_chr2-1_0776 or PAS_chr4_0338

41. Octadecanal:NAD+ oxidoreductase (ODCALOR), EC 1.2.1.48
   H2O + NAD+ + Octadecanal ⇌ 2 H+ + NADH + octadecanoate  (cytosol)
   Genes: PAS_chr1-4_0064

42. acyl-CoA oxidase (hexacanoyl-CoA), peroxisomal (ACOAO9p), EC 1.3.3.6
   Oxygen + Hexacosanoyl-CoA → H2O2 + trans-hexacosa-2-enoyl-CoA  (peroxisome)
   Genes: PAS_chr1-4_0538

43. 3-hydroxyacyl-CoA dehydratase (3-hydroxyhexacosyl-CoA), peroxisomal (ECOAH11p), EC 4.2.1.17
   (S)-3-Hydroxyhexacosyl-CoA ⇌ H2O + trans-hexacosa-2-enoyl-CoA  (peroxisome)
   Genes: PAS_chr2-1_0776 or PAS_chr4_0338

44. acetyl-CoA C-acetyltransferase (octanoyl-CoA), peroxisomal (ACACT4p), EC 2.3.1.16
   CoA + 3-Oxodecanoyl-CoA → Acetyl-CoA + Octanoyl-CoA  (peroxisome)
   Genes: PAS_chr2-2_0267 or PAS_chr2-1_0776 or PAS_chr1-3_0016

45. acetyl-CoA C-acyltransferase (decanoyl-CoA), peroxisomal (ACACT5p), EC 2.3.1.16
   CoA + 3-Oxododecanoyl-CoA → Acetyl-CoA + Decanoyl-CoA  (peroxisome)
   Genes: PAS_chr2-2_0267 or PAS_chr2-1_0776 or PAS_chr1-3_0016

46. peroxisomal acyl-CoA thioesterase (PTE10x), EC 3.1.2.2
   H2O + Decanoyl-CoA → CoA + H+ + Decanoate  (peroxisome)
   Genes: PAS_chr2-1_0545

47. acyl-CoA oxidase (decanoyl-CoA), peroxisomal (ACOAO4p), EC 1.3.3.6
   Oxygen + Decanoyl-CoA → H2O2 + trans-Dec-2-enoyl-CoA  (peroxisome)
   Genes: PAS_chr1-4_0538

48. 3-hydroxyacyl-CoA dehydratase (3-hydroxydecanoyl-CoA), peroxisomal (ECOAH4p), EC 4.2.1.17
   (S)-3-Hydroxydecanoyl-CoA ⇌ H2O + trans-Dec-2-enoyl-CoA  (peroxisome)
   Genes: PAS_chr2-1_0776 or PAS_chr4_0338

49. acetyl-CoA C-acetyltransferase (dodecanoyl), peroxisomal (ACACT6p), EC 2.3.1.16
   CoA + 3-Oxotetradecanoyl-CoA → Acetyl-CoA + Dodecanoyl-CoA  (peroxisome)
   Genes: PAS_chr2-2_0267 or PAS_chr2-1_0776 or PAS_chr1-3_0016

50. peroxisomal acyl-CoA thioesterase (PTE11x), EC 3.1.2.2
   H2O + Dodecanoyl-CoA → CoA + H+ + Dodecanoate  (peroxisome)
   Genes: PAS_chr2-1_0545

51. acyl-CoA oxidase (dodecanoyl-CoA), peroxisomal (ACOAO5p), EC 1.3.3.6
   Oxygen + Dodecanoyl-CoA → H2O2 + trans-Dodec-2-enoyl-CoA  (peroxisome)
   Genes: PAS_chr1-4_0538

52. 3-hydroxyacyl-CoA dehydratase (3-hydroxydodecanoyl-CoA), peroxisomal (ECOAH5p), EC 4.2.1.17
   (S)-3-Hydroxydodecanoyl-CoA ⇌ H2O + trans-Dodec-2-enoyl-CoA  (peroxisome)
   Genes: PAS_chr2-1_0776 or PAS_chr4_0338

53. acetyl-CoA acyltransferase (tetradecanoyl-CoA), peroxisomal (ACACT7p), EC 2.3.1.16
   CoA + 3-Oxohexadecanoyl-CoA → Acetyl-CoA + Tetradecanoyl-CoA  (peroxisome)
   Genes: PAS_chr2-2_0267 or PAS_chr2-1_0776 or PAS_chr1-3_0016

54. peroxisomal acyl-CoA thioesterase (PTE7x), EC 3.1.2.2
   H2O + Tetradecanoyl-CoA → CoA + H+ + tetradecanoate  (peroxisome)
   Genes: PAS_chr2-1_0545

55. acyl-CpA oxidase (tetradecanoyl-CoA), peroxisomal (ACOAO6p), EC 1.3.3.6
   Oxygen + Tetradecanoyl-CoA → H2O2 + trans-Tetradec-2-enoyl-CoA  (peroxisome)
   Genes: PAS_chr1-4_0538

56. 3-hydroxyacyl-CoA dehydratase (3-hydroxytetradecanoyl-CoA), peroxisomal (ECOAH6p), EC 4.2.1.17
   (S)-3-Hydroxytetradecanoyl-CoA ⇌ H2O + trans-Tetradec-2-enoyl-CoA  (peroxisome)
   Genes: PAS_chr2-1_0776 or PAS_chr4_0338

57. acetyl-CoA acyltransferase (hexadecanoyl-CoA), peroxisomal (ACACT8p), EC 2.3.1.16
   CoA + 3-Oxooctadecanoyl-CoA → Acetyl-CoA + Palmitoyl-CoA  (peroxisome)
   Genes: PAS_chr2-2_0267 or PAS_chr2-1_0776 or PAS_chr1-3_0016

58. peroxisomal acyl-CoA thioesterase (PTE2x), EC 3.1.2.2, 3.1.2.22
   H2O + Palmitoyl-CoA → CoA + H+ + Hexadecanoate  (peroxisome)
   Genes: PAS_chr2-1_0545

59. acyl-CoA oxidase (hexadecanoyl-CoA), peroxisomal (ACOAO7p), EC 1.3.3.6
   Oxygen + Palmitoyl-CoA → H2O2 + trans-Hexadec-2-enoyl-CoA  (peroxisome)
   Genes: PAS_chr1-4_0538

60. 3-hydroxyacyl-CoA dehydratase (3-hydroxyhexadecanoyl-CoA), peroxisomal (ECOAH7p), EC 4.2.1.17
   (S)-3-Hydroxyhexadecanoyl-CoA ⇌ H2O + trans-Hexadec-2-enoyl-CoA  (peroxisome)
   Genes: PAS_chr2-1_0776 or PAS_chr4_0338

61. 3-hydroxyacyl-CoA dehydrogenase (3-oxohexacosyl-CoA), peroxisomal (HACD10p), EC 1.1.1.35
   NAD+ + (S)-3-Hydroxyhexacosyl-CoA ⇌ H+ + NADH + 3-Oxohexacosyl-CoA  (peroxisome)
   Genes: PAS_chr4_0368 or PAS_chr4_0988 or PAS_chr2-1_0776

62. acetyl-CoA acyltransferase (tetracosanoyl-CoA), peroxisomal (ACACT9p), EC 2.3.1.16
   CoA + 3-Oxohexacosyl-CoA → Acetyl-CoA + Tetracosanoyl-CoA  (peroxisome)
   Genes: PAS_chr2-2_0267 or PAS_chr2-1_0776 or PAS_chr1-3_0016

63. peroxisomal acyl-CoA thioesterase (PTE12x)
   H2O + Tetracosanoyl-CoA → CoA + H+ + tetracosanoate  (peroxisome)
   Genes: PAS_chr2-1_0545

64. 3-hydroxyacyl-CoA dehydrogenase (3-oxodecanoyl-CoA), peroxisomal (HACD4p), EC 1.1.1.35
   H+ + NADH + 3-Oxodecanoyl-CoA ⇌ NAD+ + (S)-3-Hydroxydecanoyl-CoA  (peroxisome)
   Genes: PAS_chr4_0368 or PAS_chr4_0988 or PAS_chr2-1_0776

65. 3-hydroxyacyl-CoA dehydrogenase (3-oxodecanoyl-CoA), peroxisomal (HACD5p), EC 1.1.1.35
   H+ + NADH + 3-Oxododecanoyl-CoA ⇌ NAD+ + (S)-3-Hydroxydodecanoyl-CoA  (peroxisome)
   Genes: PAS_chr4_0368 or PAS_chr4_0988 or PAS_chr2-1_0776

66. 3-Hydroxyacyl-CoA dehydrogenase (3-oxotetradecanoyl-CoA), peroxisomal (HACD6p), EC 1.1.1.35
   H+ + NADH + 3-Oxotetradecanoyl-CoA ⇌ NAD+ + (S)-3-Hydroxytetradecanoyl-CoA  (peroxisome)
   Genes: PAS_chr4_0368 or PAS_chr4_0988 or PAS_chr2-1_0776

67. 3-hydroxyacyl-CoA dehydrogenase (3-oxohexadecanoyl-CoA), peroxisomal (HACD7p), EC 1.1.1.35
   H+ + NADH + 3-Oxohexadecanoyl-CoA ⇌ NAD+ + (S)-3-Hydroxyhexadecanoyl-CoA  (peroxisome)
   Genes: PAS_chr4_0368 or PAS_chr4_0988 or PAS_chr2-1_0776

68. 3-hydroxyacyl-CoA dehydrogenase (3-oxooctadecanoyl-CoA), peroxisomal (HACD8p), EC 1.1.1.35
   H+ + NADH + 3-Oxooctadecanoyl-CoA ⇌ NAD+ + (S)-3-Hydroxyoctadecanoyl-CoA  (peroxisome)
   Genes: PAS_chr4_0368 or PAS_chr4_0988 or PAS_chr2-1_0776